Pathway: Vitamin B6 metabolism - Faecalibacterium prausnitzii L2-6
KEGG pathway fpr00750
Organism: Faecalibacterium prausnitzii L2-6 (Prokaryotes > Bacteria > Clostridia > Faecalibacterium)
The steps and any description are KEGG's general ones. This genome's genes are matched to them by orthology.
Class: Metabolism > Metabolism of cofactors and vitamins

## Reactions
- 2-Oxo-3-hydroxy-4-phosphobutanoate <=> O-Phospho-4-hydroxy-L-threonine. O-Phospho-4-hydroxy-L-threonine + 2-Oxoglutarate <=> 2-Oxo-3-hydroxy-4-phosphobutanoate + L-Glutamate (R05085, EC 2.6.1.52). Catalysed by phosphoserine aminotransferase: FP2_25000.
- O-Phospho-4-hydroxy-L-threonine => 4-Hydroxy-L-threonine. O-Phospho-4-hydroxy-L-threonine + H2O <=> 4-Hydroxy-L-threonine + Orthophosphate (R05086, EC 4.2.3.1). Catalysed by threonine synthase: FP2_07380.
